Phosphatidylethanolamine Biosynthesis PE(20:5(5Z,8Z,11Z,14Z,17Z)/22:6(4Z,7Z,10Z,13Z,16Z,19Z)) (SMP0015632, PW016504)

Organism: Homo sapiens
Category: Metabolite Pathway / Metabolic

Summary:
Phosphatidylethanolamines (PE) are a class of phospholipids that incorporate a phosphoric acid headgroup into a diacylglycerol backbone. They are the second most abundant phospholipid in eukaryotic cell membranes, and contrary to phosphatidylcholine, it is concentrated with phosphatidylserine in the cell membrane's inner leaflet. In Homo sapiens, there exist two phosphatidylethanolamine biosynthesis pathways. In the visualization, all enzymes that are dark green in colour are membrane-localized. The first pathway synthesizes phosphatidylethanolamine from ethanolamine via the Kennedy pathway. First, the cytosol-localized enzyme choline/ethanolamine kinase catalyzes the conversion of choline into phosphocholine. Second, choline-phosphate cytidylyltransferase, localized to the endoplasmic reticulum membrane, catalyzes the conversion of phosphocholine to CDP-choline. Last, choline/ethanolaminephosphotransferase catalyzes phosphatidylcholine biosynthesis from CDP-choline. It requires either magnesium or manganese ions as cofactors. Phosphatidylethanolamine is also synthesized from phosphatidylserine at the mitochondrial inner membrane by phosphatidylserine decarboxylase. Phosphatidylserine, itself, is synthesized using a base-exchange reaction with phosphatidylcholine. This reaction is catalyzed by phosphatidylserine synthase which is located in the endoplasmic reticulum membrane.

Proteins:
Phosphatidylserine synthase 1 (PTDSS1, P48651); Phosphatidylserine decarboxylase proenzyme (PISD, Q9UG56); Ethanolamine-phosphate cytidylyltransferase (PCYT2, Q99447); Choline/ethanolaminephosphotransferase 1 (CEPT1, Q9Y6K0); Choline kinase alpha (CHKA, P35790)

Metabolites:
Adenosine diphosphate; Adenosine triphosphate; CDP-Ethanolamine; Carbon dioxide; Choline; Cytidine monophosphate; Cytidine triphosphate; DG(20:5(5Z,8Z,11Z,14Z,17Z)/22:6(4Z,7Z,10Z,13Z,16Z,19Z)/0:0); Ethanolamine; Hydrogen Ion; L-Serine; O-Phosphoethanolamine; PC(20:5(5Z,8Z,11Z,14Z,17Z)/22:6(4Z,7Z,10Z,13Z,16Z,19Z)); PE(20:5(5Z,8Z,11Z,14Z,17Z)/22:6(4Z,7Z,10Z,13Z,16Z,19Z)); PS(20:5(5Z,8Z,11Z,14Z,17Z)/22:6(4Z,7Z,10Z,13Z,16Z,19Z)); Pyrophosphate

Reactions:
1. Ethanolamine + Adenosine triphosphate => Adenosine diphosphate + Hydrogen Ion + O-Phosphoethanolamine; catalyst: Choline kinase alpha (CHKA); EC 2.7.1.82
2. Cytidine triphosphate + O-Phosphoethanolamine => CDP-Ethanolamine + Pyrophosphate; catalyst: Ethanolamine-phosphate cytidylyltransferase (PCYT2); EC 2.7.7.14
3. CDP-Ethanolamine + DG(20:5(5Z,8Z,11Z,14Z,17Z)/22:6(4Z,7Z,10Z,13Z,16Z,19Z)/0:0) => Cytidine monophosphate + PE(20:5(5Z,8Z,11Z,14Z,17Z)/22:6(4Z,7Z,10Z,13Z,16Z,19Z)); catalyst: Choline/ethanolaminephosphotransferase 1 (CEPT1)
4. PC(20:5(5Z,8Z,11Z,14Z,17Z)/22:6(4Z,7Z,10Z,13Z,16Z,19Z)) + L-Serine => Choline + PS(20:5(5Z,8Z,11Z,14Z,17Z)/22:6(4Z,7Z,10Z,13Z,16Z,19Z)); catalyst: Phosphatidylserine synthase 1 (PTDSS1); EC 2.7.8.-
5. PS(20:5(5Z,8Z,11Z,14Z,17Z)/22:6(4Z,7Z,10Z,13Z,16Z,19Z)) => PE(20:5(5Z,8Z,11Z,14Z,17Z)/22:6(4Z,7Z,10Z,13Z,16Z,19Z)) + Carbon dioxide; catalyst: Phosphatidylserine decarboxylase proenzyme (PISD)

Linked pathways:
Phosphatidylcholine Biosynthesis via PC(20:5(5Z,8Z,11Z,14Z,17Z)/22:6(4Z,7Z,10Z,13Z,16Z,19Z))

References:
PMID 22791820, PMID 10893425, PMID 19915674, PMID 1618328, PMID 16554811, PMID 15489334, PMID 9083101, PMID 14702039